Oxidative phosphorylation in an organism or community that the file does not name
Subsystem of BOFsensitivity_Yl (jdtibochab/sensitivityAnalysis), a genome-scale metabolic model of an organism or community that the file does not name. It holds 7 reactions and 29 genes.

1. F0F1-ATP synthase Complex V
   ADP [mitochondrion] + 3 H+ [cytosol] + Phosphate [mitochondrion] → ATP [mitochondrion] + 2 H+ [mitochondrion] + H2O [mitochondrion]
   Genes: maker_Scaffold_685-augustus-gene-0.113 and augustus_masked_Scaffold_1130-abinit-gene-0.2 and maker_Scaffold_1038-augustus-gene-0.43 and maker_Scaffold_156-augustus-gene-0.44 and snap_masked_Scaffold_291-abinit-gene-0.6 and (snap_masked_Scaffold_291-abinit-gene-0.19 or maker_Scaffold_1766-augustus-gene-0.20) and (maker_Scaffold_5-augustus-gene-0.201 or maker_Scaffold_2732-augustus-gene-0.8) and maker_Scaffold_930-augustus-gene-0.14 and genemark_Scaffold_1087-abinit-gene-0.4

2. Inorganic diphosphatase, EC 3.6.1.1
   H2O + Diphosphate → 2 Phosphate  (chloroplast)
   Genes: (genemark_Scaffold_777-abinit-gene-0.13) or (maker_Scaffold_1004-augustus-gene-0.54)

3. inorganic pyrophosphatase, EC 3.6.1.1
   H2O + Diphosphate → 2 Phosphate  (mitochondrion)
   Genes: (genemark_Scaffold_777-abinit-gene-0.13) or (maker_Scaffold_1004-augustus-gene-0.54)

4. NADH:ubiquinone oxidoreductase Complex I
   H+ + NADH + Ubiquinone → NAD+ + Ubiquinol  (mitochondrion)
   Genes: maker_Scaffold_166-augustus-gene-0.252 and augustus_masked_Scaffold_128-abinit-gene-0.11 and maker_Scaffold_183-augustus-gene-0.78 and maker_Scaffold_386-augustus-gene-0.15 and maker_Scaffold_1120-augustus-gene-0.81 and maker_Scaffold_255-augustus-gene-0.125 and maker_Scaffold_888-augustus-gene-0.206 and maker_Scaffold_1168-augustus-gene-0.66 and genemark_Scaffold_64-abinit-gene-0.89 and maker_Scaffold_438-snap-gene-0.29 and maker_Scaffold_1534-snap-gene-0.15 and maker_Scaffold_3-augustus-gene-0.181 and maker_Scaffold_514-snap-gene-0.23

5. Cytochrome c peroxidase, mitochondrial
   2 Ferrocytochrome c + 2 H+ + Hydrogen peroxide → 2 Ferricytochrome c + 2 H2O  (mitochondrion)
   Genes: maker_Scaffold_687-snap-gene-0.60

6. ubiquinol-cytochrome c oxidoreductase Complex III
   2 Ferricytochrome c [mitochondrion] + 2 H+ [mitochondrion] + Ubiquinol [mitochondrion] → 2 Ferrocytochrome c [mitochondrion] + 4 H+ [cytosol] + Ubiquinone [mitochondrion]
   Genes: maker_Scaffold_2109-augustus-gene-0.10 and maker_Scaffold_3-augustus-gene-0.192

7. cytochrome c oxidase Complex IV
   4 Ferrocytochrome c [mitochondrion] + 8 H+ [mitochondrion] + O2 [mitochondrion] → 4 Ferricytochrome c [mitochondrion] + 4 H+ [cytosol] + 2 H2O [mitochondrion]
   Genes: maker_Scaffold_2109-augustus-gene-0.10 and maker_Scaffold_3-augustus-gene-0.192

Genes: maker_Scaffold_685-augustus-gene-0.113, augustus_masked_Scaffold_1130-abinit-gene-0.2, maker_Scaffold_1038-augustus-gene-0.43, maker_Scaffold_156-augustus-gene-0.44, snap_masked_Scaffold_291-abinit-gene-0.6, snap_masked_Scaffold_291-abinit-gene-0.19, maker_Scaffold_1766-augustus-gene-0.20, maker_Scaffold_5-augustus-gene-0.201, maker_Scaffold_2732-augustus-gene-0.8, maker_Scaffold_930-augustus-gene-0.14, genemark_Scaffold_1087-abinit-gene-0.4, maker_Scaffold_687-snap-gene-0.60, maker_Scaffold_2109-augustus-gene-0.10, maker_Scaffold_3-augustus-gene-0.192, genemark_Scaffold_777-abinit-gene-0.13, maker_Scaffold_1004-augustus-gene-0.54, maker_Scaffold_166-augustus-gene-0.252, augustus_masked_Scaffold_128-abinit-gene-0.11, maker_Scaffold_183-augustus-gene-0.78, maker_Scaffold_386-augustus-gene-0.15, maker_Scaffold_1120-augustus-gene-0.81, maker_Scaffold_255-augustus-gene-0.125, maker_Scaffold_888-augustus-gene-0.206, maker_Scaffold_1168-augustus-gene-0.66, genemark_Scaffold_64-abinit-gene-0.89, maker_Scaffold_438-snap-gene-0.29, maker_Scaffold_1534-snap-gene-0.15, maker_Scaffold_3-augustus-gene-0.181, maker_Scaffold_514-snap-gene-0.23